Cardiolipin Biosynthesis CL(i-13:0/i-13:0/a-13:0/a-25:0)[rac] (SMP0496272)

Organism: Mus musculus
Category: Metabolite Pathway / Metabolic

Summary:
Cardiolipin (CL) is an important component of the inner mitochondrial membrane where it constitutes about 20% of the total lipid composition. It is essential for the optimal function of numerous enzymes that are involved in mitochondrial energy metabolism (Wikipedia). Cardiolipin biosynthesis occurs mainly in the mitochondria, but there also exists an alternative synthesis route for CDP-diacylglycerol that takes place in the endoplasmic reticulum. This second route may supplement this pathway. All membrane-localized enzymes are coloured dark green in the image. First, dihydroxyacetone phosphate (or glycerone phosphate) from glycolysis is used by the cytosolic enzyme glycerol-3-phosphate dehydrogenase [NAD(+)] to synthesize sn-glycerol 3-phosphate. Second, the mitochondrial outer membrane enzyme glycerol-3-phosphate acyltransferase esterifies an acyl-group to the sn-1 position of sn-glycerol 3-phosphate to form 1-acyl-sn-glycerol 3-phosphate (lysophosphatidic acid or LPA). Third, the enzyme 1-acyl-sn-glycerol-3-phosphate acyltransferase converts LPA into phosphatidic acid (PA or 1,2-diacyl-sn-glycerol 3-phosphate) by esterifying an acyl-group to the sn-2 position of the glycerol backbone. PA is then transferred to the inner mitochondrial membrane to continue cardiolipin synthesis. Fourth, magnesium-dependent phosphatidate cytidylyltransferase catalyzes the conversion of PA into CDP-diacylglycerol. Fifth, CDP-diacylglycerol--glycerol-3-phosphate 3-phosphatidyltransferase synthesizes phosphatidylglycerophosphate (PGP). Sixth, phosphatidylglycerophosphatase and protein-tyrosine phosphatase dephosphorylates PGP to form phosphatidylglycerol (PG). Last, cardiolipin synthase catalyzes the synthesis of cardiolipin by transferring a phosphatidyl group from a second CDP-diacylglycerol to PG. It requires a divalent metal cation cofactor.

Proteins:
Glycerol-3-phosphate dehydrogenase [NAD(+)], cytoplasmic (Gpd1, P13707); Glycerol-3-phosphate dehydrogenase [NAD(+)], cytoplasmic (Gpd1, Q5DTS5); 1-Acyl-sn-glycerol-3-phosphate acyltransferase epsilon (Agpat5, Q9D1E8); 1-acyl-sn-glycerol-3-phosphate acyltransferase epsilon (Agpat5, Q8CGN6); Phosphatidate cytidylyltransferase 2 (Cds2, Q99L43); Phosphatidate cytidylyltransferase 2 (Cds2, Q6NSU1); CDP-diacylglycerol--glycerol-3-phosphate 3-phosphatidyltransferase, mitochondrial (Pgs1, Q8BHF7); CDP-diacylglycerol--glycerol-3-phosphate 3-phosphatidyltransferase, mitochondrial (Pgs1, Q8R4R7); Phosphatidylglycerophosphatase and protein-tyrosine phosphatase 1 (Ptpmt1, Q66GT5); Phosphatidylglycerophosphatase and protein-tyrosine phosphatase 1 (Ptpmt1, Q9D622); Glycerol-3-phosphate acyltransferase; Cardiolipin synthase

Genes in the diagram:
Gpam, Crls1

Metabolites:
CDP-DG(a-13:0/a-25:0); CDP-DG(i-13:0/i-13:0); Coenzyme A; Cytidine monophosphate; Cytidine triphosphate; Dihydroxyacetone phosphate; Glycerol 3-phosphate; Hydrogen Ion; Isotridecanoyl-CoA; LysoPA(i-13:0/0:0); NAD; NADH; PA(i-13:0/i-13:0); PG(16:0/16:0); PGP(i-13:0/i-13:0); Phosphate; Pyrophosphate; Water

Reactions among these elements:
1. Dihydroxyacetone phosphate + NADH => Glycerol 3-phosphate + NAD; enzyme: Glycerol-3-phosphate dehydrogenase [NAD(+)], cytoplasmic (Gpd1)
2. Isotridecanoyl-CoA + Glycerol 3-phosphate => Coenzyme A + LysoPA(i-13:0/0:0); enzyme: Glycerol-3-phosphate acyltransferase
3. LysoPA(i-13:0/0:0) + Isotridecanoyl-CoA => PA(i-13:0/i-13:0) + Coenzyme A; enzyme: 1-Acyl-sn-glycerol-3-phosphate acyltransferase epsilon
4. Cytidine triphosphate + PA(i-13:0/i-13:0) => Pyrophosphate + CDP-DG(i-13:0/i-13:0); enzyme: Phosphatidate cytidylyltransferase 2
5. CDP-DG(i-13:0/i-13:0) + Glycerol 3-phosphate => PGP(i-13:0/i-13:0) + Cytidine monophosphate; enzyme: CDP-diacylglycerol--glycerol-3-phosphate 3-phosphatidyltransferase, mitochondrial

References:
PMID 3027100, PMID 3755721, PMID 3015943, PMID 1721057, PMID 16682971, PMID 16141072